blankName (saracardoso/Metabolic_Models): Omega-6 fatty acid metabolism
Organism: Homo sapiens
39 reactions and 38 genes.

reaction | equation | compartment | EC | gene rule | PMID
MAR02368 | H+ + linoleoyl-CoA + NADPH + O2 => gamma-linolenoyl-CoA + 2 H2O + NADP+ | cytosol | 1.14.19.3 | FADS2 or FADS1 or FADS3 | - Closed in the default model.
MAR02371 | gamma-linolenoyl-CoA + H+ + malonyl-CoA => 3-oxo-dihomo-gamma-linolenoyl-CoA + CO2 + CoA | cytosol | 2.3.1.199 | ELOVL5 or ELOVL1 or ELOVL4 or ELOVL3 or ELOVL7 or ELOVL6 or ELOVL2 | 10970790, 10970790
MAR02374 | 3-oxo-dihomo-gamma-linolenoyl-CoA + H+ + NADPH => 3(S)-hydroxy-dihomo-gamma-linolenoyl-CoA + NADP+ | cytosol | - | - | -
MAR02376 | 3(S)-hydroxy-dihomo-gamma-linolenoyl-CoA => H2O + trans-2-cis,cis,cis-8,11,14-eicosatetraenoyl-CoA | cytosol | - | - | -
MAR02378 | H+ + NADPH + trans-2-cis,cis,cis-8,11,14-eicosatetraenoyl-CoA => dihomo-gamma-linolenoyl-CoA + NADP+ | cytosol | 1.3.1.93 | TECR or TECRL | 10970790, 10970790
MAR02380 | dihomo-gamma-linolenoyl-CoA + H+ + NADPH + O2 => arachidonyl-CoA + 2 H2O + NADP+ | cytosol | 1.14.19.- | FADS2 or FADS1 or FADS3 | - Closed in the default model.
MAR02383 | arachidonyl-CoA + H+ + malonyl-CoA => 3-oxo-docosa-7,10,13,16-all-cis-tetraenoyl-CoA + CO2 + CoA | cytosol | 2.3.1.199 | ELOVL5 or ELOVL1 or ELOVL4 or ELOVL3 or ELOVL7 or ELOVL6 or ELOVL2 | 10970790, 10970790
MAR02387 | 3-oxo-docosa-7,10,13,16-all-cis-tetraenoyl-CoA + H+ + NADPH => 3(S)-hydroxy-docosa-7,10,13,16-all-cis-tetraenoyl-CoA + NADP+ | cytosol | 1.1.1.330 | HSD17B12 | 10970790, 10970790
MAR02389 | 3(S)-hydroxy-docosa-7,10,13,16-all-cis-tetraenoyl-CoA => (2E,7Z,10Z,13Z,16Z)-docosapentaenoyl-CoA + H2O | cytosol | 4.2.1.134 | HACD3 or HIGD2A or HACD1 or HACD4 or HACD2 | 10970790, 10970790
MAR02391 | (2E,7Z,10Z,13Z,16Z)-docosapentaenoyl-CoA + H+ + NADPH => (7Z,10Z,13Z,16Z)-docosatetraenoyl-CoA + NADP+ | cytosol | - | - | -
MAR02393 | (7Z,10Z,13Z,16Z)-docosatetraenoyl-CoA + H+ + NADPH + O2 => (4Z,7Z,10Z,13Z,16Z)-docosapentaenoyl-CoA + 2 H2O + NADP+ | cytosol | - | - | -
MAR02395 | (7Z,10Z,13Z,16Z)-docosatetraenoyl-CoA + H+ + malonyl-CoA => 3-oxo-tetracosa-9,12,15,18-all-cis-tetraenoyl-CoA + CO2 + CoA | cytosol | 2.3.1.199 | ELOVL5 or ELOVL1 or ELOVL4 or ELOVL3 or ELOVL7 or ELOVL6 or ELOVL2 | -
MAR02397 | 3-oxo-tetracosa-9,12,15,18-all-cis-tetraenoyl-CoA + H+ + NADPH => 3(S)-hydroxy-tetracosa-12,15,18,21-all-cis-tetraenoyl-CoA + NADP+ | cytosol | 1.1.1.330 | HSD17B12 | 10970790, 10970790
MAR02399 | 3(S)-hydroxy-tetracosa-12,15,18,21-all-cis-tetraenoyl-CoA => 2-trans-9,12,15,18-all-cis-tetracosapentaenoyl-CoA + H2O | cytosol | 4.2.1.134 | HACD3 or HIGD2A or HACD1 or HACD4 or HACD2 | 10970790, 10970790
MAR02401 | 2-trans-9,12,15,18-all-cis-tetracosapentaenoyl-CoA + H+ + NADPH => (9Z,12Z,15Z,18Z)-tetracosatetraenoyl-CoA + NADP+ | cytosol | 1.3.1.93 | TECR or TECRL | 10970790, 10970790
MAR02403 | (9Z,12Z,15Z,18Z)-tetracosatetraenoyl-CoA + H+ + NADPH + O2 => (6Z,9Z,12Z,15Z,18Z)-tetracosapentaenoyl-CoA + 2 H2O + NADP+ | cytosol | - | - | -
MAR02415 | dihomo-gamma-linolenoyl-CoA + H+ + malonyl-CoA => 3-oxo-docosa-cis,cis,cis-10,13,16-trienoyl-CoA + CO2 + CoA | cytosol | 2.3.1.199 | ELOVL5 or ELOVL1 or ELOVL4 or ELOVL3 or ELOVL7 or ELOVL6 or ELOVL2 | 10970790, 10970790
MAR02417 | 3-oxo-docosa-cis,cis,cis-10,13,16-trienoyl-CoA + H+ + NADPH => 3(S)-hydroxy-10,13,16-all-cis-docosatrienoyl-CoA + NADP+ | cytosol | 1.1.1.330 | HSD17B12 | 10970790, 10970790
MAR02419 | 3(S)-hydroxy-10,13,16-all-cis-docosatrienoyl-CoA => H2O + trans,cis,cis,cis-2,10,13,16-docosatetraenoyl-CoA | cytosol | 4.2.1.134 | HACD3 or HIGD2A or HACD1 or HACD4 or HACD2 | 10970790, 10970790
MAR02421 | H+ + NADPH + trans,cis,cis,cis-2,10,13,16-docosatetraenoyl-CoA => 10,13,16-docosatrienoyl-CoA + NADP+ | cytosol | 1.3.1.93 | TECR or TECRL | 10970790, 10970790
MAR02408 | (6Z,9Z,12Z,15Z,18Z)-tetracosapentaenoyl-CoA + O2 => H2O2 + trans-2-all-cis-6,9,12,15,18-tetracosahexaenoyl-CoA | peroxisome | 1.3.3.6 | ACOX3 or ACOX1 | 11734209, 11734209
MAR02409 | H2O + trans-2-all-cis-6,9,12,15,18-tetracosahexaenoyl-CoA => 3(S)-hydroxy-tetracosa-6,9,12,15,18-all-cis-pentaenoyl-CoA | peroxisome | 4.2.1.17 | HADHA and EHHADH and ECI1 and ECI2 | 11734209, 11734209
MAR02410 | 3(S)-hydroxy-tetracosa-6,9,12,15,18-all-cis-pentaenoyl-CoA + NAD+ => 3-oxo-all-cis-6,9,12,15,18-tetracosapentaenoyl-CoA + H+ + NADH | peroxisome | 1.1.1.35, 1.1.1.211 | ACAA1 and EHHADH and HSD17B4 | 11734209, 11734209
MAR02411 | 3-oxo-all-cis-6,9,12,15,18-tetracosapentaenoyl-CoA + CoA => (4Z,7Z,10Z,13Z,16Z)-docosapentaenoyl-CoA + acetyl-CoA | peroxisome | 2.3.1.16 | ACAA1 and MYO5B | 11734209, 11734209
MAR02423 | H+ + linoleoyl-CoA + malonyl-CoA => 3-oxoeicosa-cis,cis-11,14-dienoyl-CoA + CO2 + CoA | cytosol | 2.3.1.199 | ELOVL5 or ELOVL1 or ELOVL4 or ELOVL3 or ELOVL7 or ELOVL6 or ELOVL2 | 10970790, 10970790
MAR02426 | 3-oxoeicosa-cis,cis-11,14-dienoyl-CoA + H+ + NADPH => (3S)-hydroxy-eicosa-cis,cis-11,14-dienoyl-CoA + NADP+ | cytosol | 1.1.1.330 | HSD17B12 | 10970790, 10970790
MAR02428 | (3S)-hydroxy-eicosa-cis,cis-11,14-dienoyl-CoA => H2O + trans,cis,cis-2,11,14-eicosatrienoyl-CoA | cytosol | 4.2.1.134 | HACD3 or HIGD2A or HACD1 or HACD4 or HACD2 | 10970790, 10970790
MAR02430 | H+ + NADPH + trans,cis,cis-2,11,14-eicosatrienoyl-CoA => (11Z,14Z)-eicosadienoyl-CoA + NADP+ | cytosol | 1.3.1.93 | TECR or TECRL | 10970790, 10970790
MAR02433 | (11Z,14Z)-eicosadienoyl-CoA + H+ + malonyl-CoA => 3-oxodocasa-cis,cis-13,16-dienoyl-CoA + CO2 + CoA | cytosol | 2.3.1.199 | ELOVL5 or ELOVL1 or ELOVL4 or ELOVL3 or ELOVL7 or ELOVL6 or ELOVL2 | 10970790, 10970790
MAR02434 | 3-oxodocasa-cis,cis-13,16-dienoyl-CoA + H+ + NADPH => (3S)-hydroxy-docasa-cis,cis-13,16-dienoyl-CoA + NADP+ | cytosol | 1.1.1.330 | HSD17B12 | 10970790, 10970790
MAR02435 | (3S)-hydroxy-docasa-cis,cis-13,16-dienoyl-CoA => H2O + trans,cis,cis-2,13,16-docasatrienoyl-CoA | cytosol | 4.2.1.134 | HACD3 or HIGD2A or HACD1 or HACD4 or HACD2 | 10970790, 10970790
MAR02436 | H+ + NADPH + trans,cis,cis-2,13,16-docasatrienoyl-CoA => (13Z,16Z)-docosadienoyl-CoA + NADP+ | cytosol | 1.3.1.93 | TECR or TECRL | 10970790, 10970790
MAR03452 | FAD + gamma-linolenoyl-CoA => (2E,6Z,9Z,12Z)-octadecatetraenoyl-CoA + FADH2 | mitochondria | 1.3.8.7, 1.3.8.8, 1.3.8.9, 1.3.99.- | ACADVL or ACADL or ACADM or ACAD9 | 10407780, 7775433
MAR03453 | (2E,6Z,9Z,12Z)-octadecatetraenoyl-CoA + H2O => 3(S)-hydroxy-(6Z,9Z,12Z)-octadecatrienoyl-CoA | mitochondria | 4.2.1.17 | HADHA and EHHADH and ECHS1 | 10407780, 7775433
MAR03454 | 3(S)-hydroxy-(6Z,9Z,12Z)-octadecatrienoyl-CoA + NAD+ <=> 3-oxo-(6Z,9Z,12Z)-octadecatrienoyl-CoA + H+ + NADH | mitochondria | 1.1.1.35, 1.1.1.211 | HSD17B10 and HADHA and HADH | 10407780, 7775433
MAR03455 | (4Z,7Z,10Z)-hexadecatrienoyl-CoA + acetyl-CoA <=> 3-oxo-(6Z,9Z,12Z)-octadecatrienoyl-CoA + CoA | mitochondria | 2.3.1.16, 1.1.1.211 | HADHA and HADHB and ACAA2 | 10407780, 7775433
MAR03456 | (4Z,7Z,10Z)-hexadecatrienoyl-CoA + O2 => (2E,4Z,7Z,10Z)-hexadecatetraenoyl-CoA + H2O2 | mitochondria | 1.3.8.7, 1.3.8.8, 1.3.8.9, 1.3.99.- | ACADVL or ACADL or ACADM or ACAD9 | 10407780, 7775433
MAR03457 | (2E,4Z,7Z,10Z)-hexadecatetraenoyl-CoA + H+ + NADPH <=> (3Z,7Z,10Z)-hexadecatrienoyl-CoA + NADP+ | mitochondria | 1.3.1.34 | DECR1 or DECR2 | 10407780, 7775433
MAR03458 | (3Z,7Z,10Z)-hexadecatrienoyl-CoA => trans,cis,cis-2,7,10-hexadecatrienoyl-CoA | mitochondria | 5.3.3.8 | ECI1 or ECI2 | 10407780, 7775433